D. longicatena H1 (complicatedZ/CGP): Folate biosynthesis
Organism: an organism or community that the file does not name
11 reactions and 7 genes.
The model file names no subsystems; reactions are grouped by the subsystem or pathway that their identifiers have in BiGG, VMH, KEGG or MetaCyc, so a group may be only a fragment of its pathway.

1. GTP 8,9-hydrolase (rxn00302_c0), EC 3.5.4.16
   H2O + GTP → Formamidopyrimidine nucleoside triphosphate  (cytosol)
   Genes: AJKBPMOI_00003

2. formamidopyrimidine nucleoside triphosphate amidohydrolase (rxn03419_c0), EC 3.5.4.16
   H2O + Formamidopyrimidine nucleoside triphosphate ⇌ Formate + H+ + 2,5-Diaminopyrimidine nucleoside triphosphate  (cytosol)
   Genes: AJKBPMOI_00003

3. 2,5-Diaminopyrimidine nucleoside triphosphate mutase (rxn03421_c0), EC 3.5.4.16
   2,5-Diaminopyrimidine nucleoside triphosphate ⇌ 2,5-Diamino-6-(5'-triphosphoryl-3',4'-trihydroxy-2'-oxopentyl)- amino-4-oxopyrimidine  (cytosol)
   Genes: AJKBPMOI_00003

4. 2-Amino-4-hydroxy-6-(erythro-1,2,3-trihydroxypropyl) dihydropteridine triphosphate hydrolase (rxn03174_c0), EC 3.5.4.16
   2,5-Diamino-6-(5'-triphosphoryl-3',4'-trihydroxy-2'-oxopentyl)- amino-4-oxopyrimidine → H2O + 7,8-Dihydroneopterin 3'-triphosphate  (cytosol)
   Genes: AJKBPMOI_00003 or AJKBPMOI_01292

5. 2-Amino-4-hydroxy-6-(erythro-1,2,3-trihydroxypropyl) dihydropteridine triphosphate phosphohydrolase (alkaline optimum) (rxn03167_c0), EC 3.1.3.1
   3 H2O + 7,8-Dihydroneopterin 3'-triphosphate → 3 Phosphate + 3 H+ + Dihydroneopterin  (cytosol)
   Genes: AJKBPMOI_00004

6. 2-amino-4-hydroxy-6-(D-erythro-1,2,3-trihydroxypropyl)-7,8-dihydropteridine glycolaldehyde-lyase (rxn02504_c0), EC 4.1.2.25
   Dihydroneopterin ⇌ Glycolaldehyde + 6-hydroxymethyl dihydropterin  (cytosol)
   Genes: AJKBPMOI_00006

7. ATP:2-amino-4-hydroxy-6-hydroxymethyl-7,8-dihydropteridine 6'-pyrophosphotransferase (rxn02503_c0), EC 2.7.6.3
   ATP + 6-hydroxymethyl dihydropterin → AMP + H+ + 2-Amino-4-hydroxy-6-hydroxymethyl-7-8-dihydropteridinediphosphate  (cytosol)
   Genes: AJKBPMOI_00006

8. 2-amino-4-hydroxy-6-hydroxymethyl-7,8-dihydropteridine-diphosphate:4-aminobenzoate 2-amino-4-hydroxydihydropteridine-6-methenyltransferase (rxn02201_c0), EC 2.5.1.15
   ABEE + 2-Amino-4-hydroxy-6-hydroxymethyl-7-8-dihydropteridinediphosphate → PPi + H+ + Dihydropteroate  (cytosol)
   Genes: AJKBPMOI_00005 or AJKBPMOI_00006

9. 2-amino-4-hydroxy-6-hydroxymethyl-7,8-dihydropteridine:4-aminobenzoate 2-amino-4-hydroxydihydropteridine-6-methenyltransferase (rxn02200_c0), EC 2.5.1.15
   ABEE + 6-hydroxymethyl dihydropterin ⇌ H2O + Dihydropteroate  (cytosol)
   Genes: AJKBPMOI_00005 or AJKBPMOI_00006

10. 7,8-dihydropteroate:L-glutamate ligase (ADP-forming) (rxn01603_c0), EC 6.3.2.12, 6.3.2.17
   ATP + L-Glutamate + Dihydropteroate → ADP + Phosphate + H+ + Dihydrofolate  (cytosol)
   Genes: (AJKBPMOI_00002 or AJKBPMOI_00190) and (AJKBPMOI_00002 or AJKBPMOI_00190)

11. Tetrahydrofolate:L-glutamate gamma-ligase (ADP-forming) (rxn00689_c0), EC 6.3.2.17
   ATP + L-Glutamate + Tetrahydrofolate → ADP + Phosphate + H+ + THF-L-glutamate  (cytosol)
   Genes: AJKBPMOI_00002 or AJKBPMOI_00190

Genes: AJKBPMOI_00005, AJKBPMOI_00006, AJKBPMOI_00003, AJKBPMOI_01292, AJKBPMOI_00004, AJKBPMOI_00002, AJKBPMOI_00190